Generated by homology with MetaCyc database (JunGeng/Microbiota-D3): reductive acetyl coenzyme A pathway I (homoacetogenic bacteria)
Organism: Streptococcus sp. M143
4 reactions and 3 genes.

reaction | equation | compartment | EC | gene rule | PMID
formate--tetrahydrofolate ligase;formate:tetrahydrofolate ligase;formyltetrahydrofolate synthetase;formate:tetrahydropteroylpolyglutamate ligase;formate-tetrahydrofolate ligase | ATP + formate + H4PteGlun ⇌ ADP + FORMYL-THF-GLU-N + phosphate | system | 6.3.4.3 | WP_000845257.1 | -
methenyl tetrahydrofolate cyclohydrolase;methenyltetrahydrofolate cyclohydrolase;5,10-methenyltetrahydrofolate 5-hydrolase (decyclizing);5,10-methenyl-tetrahydropteroyl-[gamma-Glu] 5-hydrolase (decyclizing) | 5-10-METHENYL-THF-GLU-N + H2O ⇌ FORMYL-THF-GLU-N + H+ | system | 3.5.4.9 | WP_083791289.1 | -
5,10-methylenetetrahydrofolate reductase;methylene tetrahydrofolate reductase | (-)CH2H4folate + NADH + H+ → 5-METHYL-THF-GLU-N + NAD+ | system | 1.5.1.20 | WP_000089959.1 | -
NADP-dependent methylene tetrahydrofolate dehydrogenase;NADP+-dependent methylenetetrahydrofolate dehydrogenase;NADP-dependent methylenetetrahydrofolate dehydrogenase;5,10-methylenetetrahydrofolate:NADP+ oxidoreductase | (-)CH2H4folate + NADP+ ⇌ 5-10-METHENYL-THF-GLU-N + NADPH | system | 1.5.1.5 | WP_083791289.1 | -

Genes: WP_000845257.1, WP_000089959.1, WP_083791289.1